One subsystem of SRR9220342.asm1 (Gibbons-Lab/2021_microbiome_course_data), a genome-scale metabolic model of an organism or community that the file does not name: 18 reactions and 18 genes.
The model file names no subsystems; reactions are grouped by the subsystem or pathway that their identifiers have in BiGG, VMH, KEGG or MetaCyc, so a group may be only a fragment of its pathway.

1. Tetrahydrodipicolinate acetyltransferase, EC 2.3.1.-, 2.3.1.89
   Acetyl-CoA + H2O + 2,3,4,5-Tetrahydrodipicolinate <-> N Acetyl L 2 amino 6 oxopimelate + CoA  (cytosol)
   Genes: k141_34_34

2. Acetyl L L diaminopimelate aminotransferase
   N Acetyl L 2 amino 6 oxopimelate + L-Glutamate -> N6 Acetyl LL 2 6 diaminopimelate + 2-Oxoglutarate  (cytosol)
   Genes: k141_93_158

3. N6 acetyl LL 2 6 diaminoheptanedioate amidohydrolase
   N6 Acetyl LL 2 6 diaminopimelate + H2O <-> LL-2,6-Diaminoheptanedioate + Acetate  (cytosol)
   Genes: k141_31_92

4. Histidinol phosphate transaminase, EC 2.6.1.9
   L-Glutamate + 3-(Imidazol-4-yl)-2-oxopropyl phosphate <-> 2-Oxoglutarate + L-Histidinol phosphate  (cytosol)
   Genes: k141_38_10

5. Ornithine transaminase, EC 2.6.1.13
   2-Oxoglutarate + L Ornithine -> L-Glutamate 5-semialdehyde + L-Glutamate  (cytosol)
   Genes: k141_162_5

6. Gamma glutamyltransferase, EC 3.4.19.13
   Reduced glutathione + H2O <-> Cys Gly + L-Glutamate  (extracellular space)
   Genes: k141_124_108

7. 3 hydroxyisobutyrate dehydrogenase
   3-Hydroxy-2-methylpropanoate + NAD+ -> 2-Methyl-3-oxopropanoate + H+ + NADH  (cytosol)
   Genes: k141_148_11 or k141_55_20

8. Imidazole glycerol 3 phosphate synthase, EC 2.4.2.-, 4.1.3.-
   L-Glutamine + 5-[(5-phospho-1-deoxyribulos-1-ylamino)methylideneamino]-1-(5-phosphoribosyl)imidazole-4-carboxamide -> 5-Amino-1-(5-Phospho-D-ribosyl)imidazole-4-carboxamide + D-erythro-1-(Imidazol-4-yl)glycerol 3-phosphate + L-Glutamate + H+  (cytosol)
   Genes: k141_38_14 or (k141_38_12 and k141_38_14)

9. Imidazoleglycerol phosphate dehydratase, EC 4.2.1.19
   D-erythro-1-(Imidazol-4-yl)glycerol 3-phosphate -> H2O + 3-(Imidazol-4-yl)-2-oxopropyl phosphate  (cytosol)
   Genes: k141_38_11

10. Imidazolonepropionase, EC 3.5.2.7
   4-Imidazolone-5-propanoate + H2O -> N-Formimidoyl-L-glutamate  (cytosol)
   Genes: k141_93_45

11. L methionine S oxide reductase  trdrd, EC 1.8.4.13, 1.8.4.14
   L Methionine S oxide + Reduced thioredoxin -> H2O + L-Methionine + Oxidized thioredoxin  (cytosol)
   Genes: k141_52_90

12. L methionine R oxide  H2O2
   Hydrogen peroxide + L-Methionine -> H2O + L methionine R oxide  (cytosol)
   Genes: k141_187_184

13. L methionine R oxide reductase  trdrd
   L methionine R oxide + Reduced thioredoxin -> H2O + L-Methionine + Oxidized thioredoxin  (cytosol)
   Genes: k141_187_184

14. Ornithine carbamoyltransferase, EC 2.1.3.3
   Carbamoyl phosphate + L Ornithine <-> L-Citrulline + H+ + Phosphate  (cytosol)
   Genes: k141_52_118

15. Phosphoribosyl AMP cyclohydrolase, EC 3.5.4.19
   H2O + 1-(5-Phosphoribosyl)-AMP -> 1-(5-Phosphoribosyl)-5-[(5-phosphoribosylamino)methylideneamino]imidazole-4-carboxamide  (cytosol)
   Genes: k141_38_15

16. O succinylhomoserine lyase  methanethiol, EC 4.2.99.9
   Methanethiol + O-Succinyl-L-homoserine -> H+ + L-Methionine + Succinate  (cytosol)
   Genes: k141_148_73

17. Tryptophanase  L cysteine, EC 4.4.1.1, 4.4.1.28, 4.4.1.8
   L-Cysteine + H2O -> Hydrogen sulfide + Ammonium + Pyruvate  (cytosol)
   Genes: k141_148_73

18. 2 keto 4 methylthiobutyrate transamination
   2-keto-4-methylthiobutyrate + L-Aspartate -> L-Methionine + Oxaloacetate  (cytosol)
   Genes: k141_27_14

Genes: k141_31_92, k141_34_34, k141_93_158, k141_124_108, k141_148_11, k141_55_20, k141_38_10, k141_38_14, k141_38_12, k141_38_11, k141_93_45, k141_187_184, k141_52_90, k141_52_118, k141_162_5, k141_38_15, k141_148_73, k141_27_14

Subsystem: Amino acids and related molecules